Dioxin degradation in Pseudomonas stutzeri CCUG 29243
Subsystem of Path2Models BMID000000142115, a genome-scale metabolic model of Pseudomonas stutzeri CCUG 29243. It holds 5 reactions and 5 genes.
The model assigns no subsystems; reactions are grouped by the KEGG pathway of their KEGG reaction, so a group may be only a fragment of its pathway. Arrows are two-way because the pipeline did not curate directions.

1. acetaldehyde:NAD+ oxidoreductase (CoA-acetylating) (MNXR353_i), EC 1.2.1.10
   H(+) + NADH(2-) + acetyl-CoA(4-) <=> CoA + acetaldehyde + NAD(+)  (intracellular)
   Genes: A458_06515

2. 4-hydroxy-2-oxopentanoate pyruvate-lyase (acetaldehyde-forming) (MNXR2997_i), EC 4.1.3.39
   pyruvate + acetaldehyde <=> 4-hydroxy-2-oxopentanoate  (intracellular)
   Genes: A458_06510

3. R02601 (MNXR3976_i), EC 4.2.1.-, 4.2.1.80
   H2O + 2-Hydroxy-2,4-pentadienoate <=> 4-hydroxy-2-oxopentanoate  (intracellular)
   Genes: A458_06520

4. R03966 (MNXR59574_i), EC 5.3.2.-, 5.3.2.6
   (3E)-2-oxohex-3-enedioate <=> (3E)-2-oxohex-3-enedioate  (intracellular)
   Genes: A458_06500

5. 4-Oxalocrotonate carboxy-lyase (MNXR59375_i), EC 4.1.1.77
   H(+) + (3E)-2-oxohex-3-enedioate <=> CO(2) + 2-Hydroxy-2,4-pentadienoate  (intracellular)
   Genes: A458_06505

Genes: A458_06510, A458_06520, A458_06500, A458_06505, A458_06515